Path2Models BMID000000141782: Reactions with no subsystem (part 3 of 3)
Organism: Methanoculleus marisnigri (strain ATCC 35101 / DSM 1498 / JR1)
341 reactions and 313 genes.

reaction | equation | compartment | EC | gene rule | PMID
MNXR62120_i | H2O + 2'-deoxyribonucleoside triphosphate + an oxidized flavodoxin <-> a reduced flavodoxin + ribonucleoside triphosphate | intracellular | - | MetaCyc_GH7L_310_MONOMER or MetaCyc_GH7L_325_MONOMER | -
MNXR49917_i | S-adenosyl-L-methionine + a reduced flavodoxin + a [formate C acetyltransferase]-glycine <-> a [formate C acetyltransferase]-glycin -2-yl radical + a flavodoxin semiquinone + 5'-deoxyadenosine + L-methionine zwitterion | intracellular | 1.97.1.4 | MetaCyc_GH7L_309_MONOMER or MetaCyc_GH7L_324_MONOMER | -
MNXR61744_i | H2O + a protein with N-terminal methionine <-> L-methionine zwitterion + a peptide | intracellular | 3.4.11.18 | MetaCyc_GH7L_2139_MONOMER | -
MNXR63596_i | thioredoxin + a protein-L-methionine-(S)-S-oxide <-> thioredoxin disulfide + H2O + L-methionine zwitterion | intracellular | 1.8.4.11 | MetaCyc_GH7L_1045_MONOMER or MetaCyc_GH7L_1099_MONOMER | -
MNXR7457_i: 2'-Deoxyribonucleoside diphosphate:oxidized-thioredoxin 2'-oxidoreductase | thioredoxin + ribonucleoside diphosphate <-> thioredoxin disulfide + H2O + 2'-deoxyribonucleoside diphosphate | intracellular | 1.17.4.1 | MetaCyc_GH7L_2043_MONOMER | -
MNXR61752_i | dipeptide <-> a peptide | intracellular | 3.4.14.1 | MetaCyc_GH7L_1559_MONOMER or MetaCyc_GH7L_2163_MONOMER | -
MNXR61809_i | H2O + a O-sialoglycoprotein <-> a peptide | intracellular | 3.4.24.57 | MetaCyc_GH7L_2298_MONOMER | -
MNXR61813_i | big endothelin <-> endothelin 1 + a peptide | intracellular | 3.4.24.71 | MetaCyc_GH7L_2156_MONOMER | -
MNXR61742_i | protein polypeptide chain <-> a peptide | intracellular | 3.4.11.15, 3.4.11.20, 3.4.11.21, 3.4.11.3, 3.4.11.6, 3.4.18.1, 3.4.21.-, 3.4.21.1, 3.4.21.10, 3.4.21.100, 3.4.21.102, 3.4.21.103, 3.4.21.106, 3.4.21.107, 3.4.21.108, 3.4.21.109, 3.4.21.112, 3.4.21.117, 3.4.21.118, 3.4.21.12, 3.4.21.19, 3.4.21.2, 3.4.21.20, 3.4.21.25, 3.4.21.26, 3.4.21.3, 3.4.21.34, 3.4.21.35, 3.4.21.36, 3.4.21.37, 3.4.21.39, 3.4.21.4, 3.4.21.48, 3.4.21.49, 3.4.21.50, 3.4.21.53, 3.4.21.57, 3.4.21.59, 3.4.21.61, 3.4.21.62, 3.4.21.63, 3.4.21.64, 3.4.21.65, 3.4.21.66, 3.4.21.67, 3.4.21.70, 3.4.21.71, 3.4.21.76, 3.4.21.78, 3.4.21.79, 3.4.21.80, 3.4.21.81, 3.4.21.82, 3.4.21.90, 3.4.21.91, 3.4.21.92, 3.4.21.93, 3.4.21.94, 3.4.21.96, 3.4.21.97, 3.4.21.99, 3.4.22.1, 3.4.22.10, 3.4.22.15, 3.4.22.16, 3.4.22.2, 3.4.22.25, 3.4.22.27, 3.4.22.3, 3.4.22.30, 3.4.22.31, 3.4.22.32, 3.4.22.33, 3.4.22.34, 3.4.22.35, 3.4.22.37, 3.4.22.38, 3.4.22.39, 3.4.22.41, 3.4.22.42, 3.4.22.43, 3.4.22.44, 3.4.22.46, 3.4.22.47, 3.4.22.48, 3.4.22.50, 3.4.22.51, 3.4.22.52, 3.4.22.6, 3.4.22.67, 3.4.22.7, 3.4.22.8, 3.4.23.1, 3.4.23.12, 3.4.23.16, 3.4.23.18, 3.4.23.19, 3.4.23.2, 3.4.23.20, 3.4.23.21, 3.4.23.22, 3.4.23.23, 3.4.23.24, 3.4.23.25, 3.4.23.26, 3.4.23.28, 3.4.23.29, 3.4.23.3, 3.4.23.30, 3.4.23.31, 3.4.23.32, 3.4.23.34, 3.4.23.40, 3.4.23.41, 3.4.23.42, 3.4.23.44, 3.4.23.47, 3.4.23.49, 3.4.23.5, 3.4.24.1, 3.4.24.11, 3.4.24.12, 3.4.24.15, 3.4.24.17, 3.4.24.18, 3.4.24.20, 3.4.24.21, 3.4.24.22, 3.4.24.23, 3.4.24.24, 3.4.24.25, 3.4.24.26, 3.4.24.27, 3.4.24.28, 3.4.24.29, 3.4.24.30, 3.4.24.31, 3.4.24.33, 3.4.24.34, 3.4.24.35, 3.4.24.36, 3.4.24.37, 3.4.24.38, 3.4.24.39, 3.4.24.40, 3.4.24.41, 3.4.24.42, 3.4.24.43, 3.4.24.44, 3.4.24.45, 3.4.24.46, 3.4.24.47, 3.4.24.48, 3.4.24.49, 3.4.24.50, 3.4.24.51, 3.4.24.52, 3.4.24.53, 3.4.24.54, 3.4.24.6, 3.4.24.60, 3.4.24.61, 3.4.24.62, 3.4.24.63, 3.4.24.65, 3.4.24.66, 3.4.24.67, 3.4.24.69, 3.4.24.72, 3.4.24.73, 3.4.24.74, 3.4.24.78, 3.4.24.81, 3.4.24.83, 3.4.24.85, 3.4.25.1, 5.3.4.1 | MetaCyc_GH7L_1222_MONOMER or MetaCyc_GH7L_1712_MONOMER or MetaCyc_GH7L_278_MONOMER or MetaCyc_GH7L_97_MONOMER | -
MNXR61856_i | 2 H(+) + an N-acylated amino acid + a peptide <-> an N-acylated peptide + H2O | intracellular | 3.4.19.1 | MetaCyc_GH7L_1559_MONOMER or MetaCyc_GH7L_2163_MONOMER | -
MNXR24365_i | H2O + dATP + an oxidized flavodoxin <-> ATP + a reduced flavodoxin | intracellular | - | - | -
MNXR5047_i | H2O + thiamine(1+) monophosphate(2-) <-> thiamine(1+) + phosphate | intracellular | 3.1.3.2 | MetaCyc_GH7L_1411_MONOMER | -
MNXR37815_i | H(+) + S-adenosyl-L-homocysteine + cobalt-precorrin-3 <-> S-adenosyl-L-methionine + cobalt-precorrin-2 | intracellular | 2.1.1.151 | MetaCyc_GH7L_519_MONOMER | -
MNXR22215_i | 2 Fe(2+) + 2 dioxygen <-> 2 Fe(3+) + 2 superoxide | intracellular | - | - | -
MNXR62621_i | H(+) + Fe(2+) + hydrogen peroxide <-> Fe(3+) + H2O + hydroxyl | intracellular | - | - | -
MNXR62372_i | H(+) + 8-oxo-dGTP <-> dGTP(3-) + hydroxyl | intracellular | - | - | -
MNXR62371_i | H(+) + 8-oxo-GTP <-> GTP + hydroxyl | intracellular | - | - | -
MNXR4893_i: superoxide:superoxide oxidoreductase | 2 H(+) + 2 superoxide <-> hydrogen peroxide + dioxygen | intracellular | 1.15.1.1 | MetaCyc_GH7L_1741_MONOMER | -
MNXR61914_i | 2 H2O + 4 ferricytochrome c <-> 4 a reduced c-type cytochrome + dioxygen | intracellular | 1.9.3.1 | MetaCyc_GH7L_1422_MONOMER | -
MNXR61920_i | 2 H(+) + 2 a reduced c-type cytochrome + pyruvate <-> 2 ferricytochrome c + (R)-lactate | intracellular | 1.1.2.4 | MetaCyc_GH7L_812_MONOMER | -
MNXR55661_i: Itaconate:CoA ligase (GDP-forming) | H(+) + CoA + itaconate(2-) + GTP <-> itaconyl-CoA(5-) + GDP(2-) + phosphate | intracellular | 6.2.1.4 | MetaCyc_GH7L_856_MONOMER | -
MNXR61591_i | H(+) + a dolichyl phosphate + GDP-alpha-D-mannose <-> GDP(2-) + a dolichyl β-D-mannosyl phosphate | intracellular | 2.4.1.83 | MetaCyc_GH7L_1495_MONOMER | -
MNXR54908_i | H(+) + (S)-lactate + GTP <-> H(+) + (2S)-2-phospholactate + GDP(2-) | intracellular | - | - | -
MNXR57496_i | H(+) + ascorbate + L-dehydroascorbate <-> 2 Ascorbate radical | intracellular | 1.11.1.11 | - | -
MNXR56782_i | 2 H2O + 2 Ascorbate radical <-> 2 H(+) + 2 ascorbate + hydrogen peroxide | intracellular | 1.11.1.11 | - | -
MNXR22154_i | H(+) + 2 ascorbate + hydrogen peroxide <-> ascorbate + 2 H2O + L-dehydroascorbate | intracellular | 1.11.1.11 | - | -
MNXR22392_i | H(+) + H2O + L-dehydroascorbate <-> dehydroascorbate (bicyclic form) | intracellular | - | - | -
MNXR22397_i | 3 H(+) + cyclic-2,3-O-oxalyl-L-threonate <-> dehydroascorbate (bicyclic form) | intracellular | - | - | -
MNXR22391_i | H(+) + 2,3-diketogulonate <-> dehydroascorbate (bicyclic form) | intracellular | - | - | -
MNXR22393_i | 3 H(+) + L-threonate + oxalate(2-) <-> hydrogen peroxide + dehydroascorbate (bicyclic form) | intracellular | - | - | -
MNXR6217_i: 3-isopropylmalate dehydratase | (2S)-2-isopropylmalate(2-) <-> (2R,3S)-3-isopropylmalate(2-) | intracellular | 4.2.1.33 | MEMAR_RS03110 or MEMAR_RS09620 or MEMAR_RS03115 or MetaCyc_GH7L_648_MONOMER or MetaCyc_GH7L_1993_MONOMER or MetaCyc_GH7L_647_MONOMER or MetaCyc_GH7L_1994_MONOMER | -
MNXR20792_i | (S)-4,5-dihydroxypentane-2,3-dione <-> (2S,4S)-2-methyl-2,4-dihydroxydihydrofuran-3-one | intracellular | - | - | -
MNXR20794_i | H2O + (2S,4S)-2-methyl-2,4-dihydroxydihydrofuran-3-one <-> (2S,4S)-2-methyl-2,3,3,4-tetrahydroxytetrahydrofuran | intracellular | - | - | -
MNXR62124_i | (S)-4,5-dihydroxypentane-2,3-dione <-> (2R,4S)-2-methyl-2,4-dihydroxydihydrofuran-3-one | intracellular | - | - | -
MNXR62125_i | H2O + (2R,4S)-2-methyl-2,4-dihydroxydihydrofuran-3-one <-> (2R,4S)-2-methyltetrahydrofuran-2,3,3,4-tetrol | intracellular | - | - | -
MNXR37313_i | beta-D-glucose 1-phosphate(2-) <-> alpha-D-glucose 1-phosphate(2-) | intracellular | - | - | -
MNXR37629_i | a long-linear glucan + phosphate <-> a long-linear glucan + alpha-D-glucose 1-phosphate(2-) | intracellular | 2.4.1.1 | MetaCyc_GH7L_1287_MONOMER or MetaCyc_GH7L_2534_MONOMER | -
MNXR22480_i | H2O + a long-linear glucan <-> a short glucan | intracellular | 3.2.1.1 | MetaCyc_GH7L_391_MONOMER or MetaCyc_GH7L_1292_MONOMER | -
MNXR22483_i | a long-linear glucan + alpha-D-glucose <-> a short glucan | intracellular | 2.4.1.25 | MetaCyc_GH7L_1073_MONOMER or MetaCyc_GH7L_1288_MONOMER | -
MNXR37145_i | alpha-maltotetraose + alpha-D-glucose 1-phosphate(2-) <-> glycogen + phosphate | intracellular | 2.4.1.1 | MetaCyc_GH7L_1287_MONOMER or MetaCyc_GH7L_2534_MONOMER | -
MNXR61973_i | limit dextrin + alpha-D-glucose 1-phosphate(2-) <-> glycogen + phosphate | intracellular | 2.4.1.1 | MetaCyc_GH7L_1287_MONOMER or MetaCyc_GH7L_2534_MONOMER | -
MNXR22897_i | glycogen <-> a glucosylated glycogenin | intracellular | 2.4.1.18 | MetaCyc_GH7L_1290_MONOMER | -
MNXR61970_i | alpha-D-glucose <-> glycogen | intracellular | 2.4.1.18 | MetaCyc_GH7L_1290_MONOMER | -
MNXR63227_i | H2O + glycogen <-> linear maltodextrin | intracellular | 3.2.1.68 | - | -
MNXR59286_i: 1,4-alpha-D-Glucan:orthophosphate alpha-D-glucosyltransferase | linear maltodextrin + phosphate <-> linear maltodextrin + alpha-D-glucose 1-phosphate(2-) | intracellular | 2.4.1.1 | MetaCyc_GH7L_1287_MONOMER or MetaCyc_GH7L_2534_MONOMER | -
MNXR62566_i | linear maltodextrin + alpha-D-glucose <-> linear maltodextrin + beta-maltose | intracellular | 2.4.1.25 | MetaCyc_GH7L_1073_MONOMER or MetaCyc_GH7L_1288_MONOMER | -
MNXR61690_i | alpha,alpha-trehalose + linear maltodextrin <-> a maltooligosyl-trehalose | intracellular | 3.2.1.141 | MetaCyc_GH7L_391_MONOMER | -
MNXR61837_i | linear maltodextrin <-> a maltooligosyl-trehalose | intracellular | 5.4.99.15 | - | -
MNXR62565_i | starch + H2O <-> D-glucopyranose + linear maltodextrin + beta-maltose | intracellular | 3.2.1.- | MetaCyc_GH7L_391_MONOMER | -
MNXR61672_i | starch + H2O <-> glucose + beta-maltose | intracellular | 3.2.1.1 | MetaCyc_GH7L_391_MONOMER or MetaCyc_GH7L_1292_MONOMER | -
MNXR39730_i | beta-D-glucose + alpha-maltotetraose <-> alpha-maltotriose + beta-maltose | intracellular | 2.4.1.25 | MetaCyc_GH7L_1073_MONOMER or MetaCyc_GH7L_1288_MONOMER | -
MNXR39720_i | H2O + alpha-maltotriose <-> beta-maltose + alpha-D-glucose | intracellular | 3.2.1.20 | - | -
MNXR63885_i | phosphate + alpha-D-glucose <-> alpha-D-glucose 1-phosphate(2-) + alpha-D-glucose | intracellular | 2.4.1.1 | MetaCyc_GH7L_1287_MONOMER or MetaCyc_GH7L_2534_MONOMER | -
MNXR14470_i | H2O + nigerose <-> 2 alpha-D-glucose | intracellular | 3.2.1.-, 3.2.1.20, 3.2.1.3 | MetaCyc_GH7L_1289_MONOMER | -
MNXR61869_i | H2O + alpha-D-glucose <-> alpha-maltopentaose + alpha-D-glucose | intracellular | 3.2.1.1 | MetaCyc_GH7L_391_MONOMER or MetaCyc_GH7L_1292_MONOMER | -
MNXR61734_i | H2O + alpha-D-glucose <-> alpha-maltohexaose + alpha-D-glucose | intracellular | 3.2.1.1, 3.2.1.98 | MetaCyc_GH7L_391_MONOMER or MetaCyc_GH7L_1292_MONOMER | -
MNXR63373_i | alpha-D-glucose <-> starch | intracellular | 2.4.1.18 | MetaCyc_GH7L_1290_MONOMER | -
MNXR22478_i | starch + H2O <-> a large-branched glucan | intracellular | 3.2.1.1 | MetaCyc_GH7L_391_MONOMER or MetaCyc_GH7L_1292_MONOMER | -
MNXR37839_i | alpha-D-glucose 1-phosphate(2-) <-> a debranched limit dextrin + phosphate | intracellular | 2.4.1.1 | MetaCyc_GH7L_1287_MONOMER or MetaCyc_GH7L_2534_MONOMER | -
MNXR63884_i | H2O + limit dextrin <-> alpha-maltotetraose + a debranched limit dextrin | intracellular | 3.2.1.33 | - | -
MNXR39737_i | alpha-maltotriose + alpha-D-glucose 1-phosphate(2-) <-> alpha-maltotetraose + phosphate | intracellular | 2.4.1.1 | MetaCyc_GH7L_1287_MONOMER or MetaCyc_GH7L_2534_MONOMER | -
MNXR37560_i | a linear malto-oligosaccharide + phosphate <-> a linear malto-oligosaccharide + alpha-D-glucose 1-phosphate(2-) | intracellular | 2.4.1.1 | MetaCyc_GH7L_1287_MONOMER or MetaCyc_GH7L_2534_MONOMER | -
MNXR62592_i | alpha-maltotriose + glucan <-> D-glucopyranose + glucan | intracellular | 2.4.1.25 | MetaCyc_GH7L_1073_MONOMER or MetaCyc_GH7L_1288_MONOMER | -
MNXR24255_i | beta-D-ribose <-> aldehydo-D-ribose | intracellular | - | - | -
MNXR5507_i | H2O + cytidine <-> aldehydo-D-ribose + cytosine | intracellular | 3.2.2.- | - | -
MNXR22400_i | cyclic- 3,4-O-oxalyl-L-threonate <-> cyclic-2,3-O-oxalyl-L-threonate | intracellular | - | - | -
MNXR22398_i | 2,3-diketogulonate <-> 2-carboxy-L-xylonolactone | intracellular | - | - | -
MNXR22399_i | H2O + 2-carboxy-L-xylonolactone <-> H(+) + 2-carboxy-L-threo-pentonate | intracellular | - | - | -
MNXR49853_i | H2O + peptidoglycan D-alanyl-DAP crosslink <-> peptidoglycan tetrapeptide, glycan chain 1 + peptidoglycan tetrapeptide, glycan chain 2 | intracellular | 3.4.-.- | MetaCyc_GH7L_2144_MONOMER | -
MNXR62348_i | a peptidoglycan dimer (meso-diaminopimelate containing) + 2 H2O <-> a peptidoglycan with D,D cross-links (meso-diaminopimelate containing) + 2 D-alanine zwitterion + Undecaprenyl diphosphate | intracellular | 3.4.16.4 | MetaCyc_GH7L_2144_MONOMER | -
MNXR60968_i: UDP-N-acetylmuramoyl-L-alanyl-D-glutamyl-6-carboxy-L-lysyl-D-alanyl-D-alanine carboxypeptidase | D-alanine zwitterion + UDP-N-acetylmuramoyl-L-alanyl-D-glutamyl-meso-2,6-diaminoheptanedioate-D-alanine(4-) <-> UDP-N-acetylmuramoyl-L-alanyl-D-glutamyl-6-carboxy-L-lysyl-D-alanyl-D-alanine + H2O | intracellular | 3.4.17.8 | MetaCyc_GH7L_2144_MONOMER | -
MNXR62278_i | H(+) + a peptidoglycan with D,D cross-link (S. aureus) + 4 D-alanine zwitterion + Undecaprenyl diphosphate <-> 2 a peptidoglycan dimer (S. aureus) + 3 H2O | intracellular | 3.4.16.4 | MetaCyc_GH7L_2144_MONOMER | -
MNXR62358_i | H(+) + a peptidoglycan with D,D cross-link (E. faecium) + 4 D-alanine zwitterion + Undecaprenyl diphosphate <-> 2 a peptidoglycan dimer (E. faeciums) + 3 H2O | intracellular | 3.4.16.4 | MetaCyc_GH7L_2144_MONOMER | -
MNXR19851_i | D-alanine zwitterion + a N-acetylglucosamine--N-acetylmuramyl-(tetrapeptide) pyrophosphoryl-undecaprenol <-> a lipid II + H2O | intracellular | 3.4.16.4 | MetaCyc_GH7L_2144_MONOMER | -
MNXR35070_i | D-alanine zwitterion + UDP-N-acetylmuramoyl-L-alanyl-γ-D-glutamyl-L-lysyl-D-alanine <-> UDP-N-acetylmuramoyl-L-alanyl-gamma-D-glutamyl-L-lysyl-D-alanyl-D-alanine(3-) + H2O | intracellular | 3.4.17.14 | MetaCyc_GH7L_2144_MONOMER | -
MNXR63873_i | single-stranded DNA <-> a short RNA Segment | intracellular | 2.7.7.- | MetaCyc_GH7L_1035_MONOMER or MetaCyc_GH7L_1489_MONOMER or MetaCyc_GH7L_2095_MONOMER | -
MNXR9190_i | a tRNA pseudouridine55 <-> a tRNA uridine55 | intracellular | 5.4.99.25 | MetaCyc_GH7L_2007_MONOMER | -
MNXR24218_i | L-lysinium(1+) <-> (R)-β-lysine | intracellular | 5.4.3.- | MetaCyc_GH7L_215_MONOMER or MetaCyc_GH7L_1827_MONOMER | -
MNXR2316_i | (6R)-5,10-methenyltetrahydrofolate + ADP + phosphate <-> (6S)-5-formyltetrahydrofolate(2-) + ATP | intracellular | 6.3.3.2 | MetaCyc_GH7L_1589_MONOMER | -
MNXR63871_i | ADP + single-stranded DNA + phosphate <-> a supercoiled duplex DNA + ATP | intracellular | - | MetaCyc_GH7L_804_MONOMER or MetaCyc_GH7L_1344_MONOMER or MetaCyc_GH7L_1465_MONOMER or MetaCyc_GH7L_1510_MONOMER or MetaCyc_GH7L_1526_MONOMER | -
MNXR56429_i | H(+) + serine zwitterion + phosphate <-> H(+) + O-phosphonatooxyserine(2-) + H2O | intracellular | 3.1.3.3 | MetaCyc_GH7L_1477_MONOMER | -
MNXR59196_i: Glycerophosphodiester glycerophosphohydrolase | H2O + glycerol 1-phosphodiester <-> H(+) + sn-glycerol 3-phosphate(2-) + a primary alcohol | intracellular | 3.1.4.46 | MetaCyc_GH7L_1385_MONOMER | -
MNXR56440_i: phosphate-monoester phosphohydrolase | a primary alcohol + phosphate <-> phosphate monoester (0) + H2O | intracellular | 3.1.3.1, 3.1.3.2 | MetaCyc_GH7L_1411_MONOMER | -
RXN-14025 | UMP(2-) + H2O <-> uridine + phosphate | intracellular | - | MetaCyc_GH7L_476_MONOMER or MetaCyc_GH7L_1170_MONOMER | -
RXN-14026 | CMP + H2O <-> cytidine + phosphate | intracellular | - | MetaCyc_GH7L_476_MONOMER or MetaCyc_GH7L_1170_MONOMER | -
MNXR22733_i | 5,10-methenyl-tetrahydropteroyl-[γ-Glu](n) + H2O <-> an N10-formyl-tetrahydrofolate | intracellular | 3.5.4.9 | MetaCyc_GH7L_1878_MONOMER | -
MNXR20028_i | a 3'-terminal unsaturated sugar + a 5'-phosphopolynucleotide <-> a DNA containing abasic site | intracellular | 4.2.99.18 | MetaCyc_GH7L_1056_MONOMER | -
MNXR61838_i | ATP + double-stranded DNA <-> a negatively supercoiled DNA + ADP + phosphate | intracellular | 5.99.1.3 | MetaCyc_GH7L_1434_MONOMER or MetaCyc_GH7L_1433_MONOMER or MetaCyc_GH7L_1615_MONOMER or MetaCyc_GH7L_1616_MONOMER | -
MNXR20040_i | a negatively supercoiled DNA <-> a relaxed DNA | intracellular | 5.99.1.2 | MetaCyc_GH7L_785_MONOMER | -
MNXR61653_i | H2O + a tRNA precursor <-> mature tRNA + a single-stranded oligoribonucleotide | intracellular | 3.1.26.11 | MetaCyc_GH7L_1583_MONOMER | -
MNXR62919_i | H2O + phosphatidylglycerophosphate (1-octadecenoyl(9Z), 2-palmitoyl) <-> phosphate + 1-18:1-2-16:0-phosphatidylglycerol | intracellular | 3.1.3.27 | MetaCyc_GH7L_748_MONOMER | -
MNXR49662_i | cellodextrin <-> cellulose + H2O | intracellular | 3.2.1.4 | MetaCyc_GH7L_1289_MONOMER or MetaCyc_GH7L_1533_MONOMER | -
MNXR11325_i | H(+) + GMP(3-) + adenosylcobalamin 5'-phosphate <-> adenosylcobinamide-GDP + alpha-ribazole 5'-phosphate(2-) | intracellular | 2.7.8.26 | MetaCyc_GH7L_747_MONOMER | -
MNXR61873_i | H2O + N-substituted aminoacyl-tRNA <-> an N-substituted amino acid + polynucleotide | intracellular | 3.1.1.29 | MetaCyc_GH7L_1426_MONOMER | -
MNXR62606_i | H2O + Asn-tRNA(Asn) <-> 2 H(+) + L-asparagine zwitterion + tRNA(Asn) | intracellular | 3.1.1.29 | MetaCyc_GH7L_1426_MONOMER | -
MNXR63854_i | 7-ammoniomethyl-7-deazaguanine + a guanine34 in tRNA <-> a 7-aminomethyl-7-deazaguanosine34 in tRNA + guanine | intracellular | 2.4.2.29 | MetaCyc_GH7L_1312_MONOMER | -
MNXR62085_i | H(+) + queuine + a guanine34 in tRNA <-> guanine + queuosine at position 34 of a tRNA | intracellular | 2.4.2.29 | MetaCyc_GH7L_1312_MONOMER | -
MNXR63669_i | limit dextrin <-> a limit dextrin with short branches | intracellular | 2.4.1.25 | MetaCyc_GH7L_1073_MONOMER or MetaCyc_GH7L_1288_MONOMER | -
MNXR37344_i | H2O + myo-inositol monophosphate <-> myo-inositol + phosphate | intracellular | 3.1.3.25 | MetaCyc_GH7L_984_MONOMER | -
MNXR58022_i | H2O + 1D-myo-inositol 6-phosphate(2-) <-> myo-inositol + phosphate | intracellular | 3.1.3.25 | - | -
MNXR62244_i | myo-inositol + phosphate <-> 1D-myo-inositol (5)-monophosphate + H2O | intracellular | 3.1.3.25 | - | -
MNXR63326_i | H2O + 1D-myo-inositol (2) monophosphate <-> myo-inositol + phosphate | intracellular | - | - | -
MNXR37718_i | 4a-hydroxytetrahydrobiopterin <-> H2O + 7,8-dihydrobiopterin | intracellular | 4.2.1.96 | MetaCyc_GH7L_226_MONOMER | -
MNXR19648_i | an AP(apurinic or apyrimidinic) site created by glycosylic bond cleavage <-> AP site removed from DNA | intracellular | 3.1.21.2 | MetaCyc_GH7L_651_MONOMER | -
MNXR20621_i | 2 H2O + 2 a phenoxyl radical of a phenolic donor <-> a phenolic donor + hydrogen peroxide | intracellular | 1.11.1.7 | MetaCyc_GH7L_162_MONOMER | -
MNXR49336_i | peptidylproline (ω = 180) <-> peptidylproline (ω = 0) | intracellular | 5.2.1.8 | MetaCyc_GH7L_952_MONOMER or MetaCyc_GH7L_1168_MONOMER or MetaCyc_GH7L_1339_MONOMER or MetaCyc_GH7L_1802_MONOMER or MetaCyc_GH7L_36_MONOMER | -
MNXR21891_i | H2O + ADP ribose 1'',2''-cyclic phosphate <-> H(+) + ADP-D-ribose 1''-phosphate(4-) | intracellular | 3.1.4.- | - | -
MNXR9408_i | H2O + ADP-D-ribose 1''-phosphate(4-) <-> ADP-D-ribose + phosphate | intracellular | 3.1.3.84 | - | -
MNXR62102_i | ATP + cob(I)yrinate a,c-diamide <-> adenosylcob(III)yrinate a,c-diamide + triphosphate(4-) | intracellular | 2.5.1.17 | - | -
MNXR9339_i | H2O + adenosylcobalamin 5'-phosphate <-> adenosylcobalamin + phosphate | intracellular | 3.1.3.73 | MetaCyc_GH7L_748_MONOMER | -
MNXR24324_i | AMP + RNase II substrate with no poly-A tail <-> RNase II poly-A substrate mRNA | intracellular | 3.1.13.1 | MetaCyc_GH7L_2334_MONOMER | -
MNXR49443_i | dipeptide <-> a small peptide | intracellular | - | MetaCyc_GH7L_1559_MONOMER or MetaCyc_GH7L_2163_MONOMER | -
MNXR20666_i | H2O + a protein-L-tyrosine phosphate <-> a [protein]-L-tyrosine + phosphate | intracellular | 3.1.3.48 | MetaCyc_GH7L_54_MONOMER | -
MNXR63987_i | H2O + dADP + an oxidized NrdH glutaredoxin-like protein <-> ADP + a reduced NrdH glutaredoxin-like protein | intracellular | 1.17.4.- | - | -
BIOMASS_REACTION | glycine + L-tyrosine zwitterion + L-aspartate(1-) + L-lysinium(1+) + L-threonine zwitterion + L-isoleucine zwitterion + L-leucine zwitterion + L-valine zwitterion + L-argininium(1+) + L-asparagine zwitterion + glutamate(1-) + L-glutamine zwitterion + L-proline + L-histidine zwitterion + L-alanine zwitterion + L-serine + L-cysteine zwitterion + L-methionine zwitterion + L-phenylalanine + L-tryptophan zwitterion + AMP + GMP(3-) + CMP + UMP(2-) + dAMP + dGMP(2-) + dCMP(2-) + dTMP + glycogen + ATP -> ADP + phosphate + biomass | biomass | - | - | -
MNXR24798_i | a prenyl-P-P-GlcNAc-ManNAc-P-Gro-(P-Gro)n + CDP-glycerol(2-) <-> a prenyl-P-P-GlcNAc-ManNAc-P-Gro-(P-Gro)n + CMP | intracellular | 2.7.8.12 | MetaCyc_GH7L_1629_MONOMER | -
MNXR63593_i | hydrogen peroxide + 2 Betanidin <-> betanidin quinone + 2 H2O + Betanidin | intracellular | 1.11.1.7 | MetaCyc_GH7L_162_MONOMER | -
MNXR62052_i | a 2-deoxy-D-ribosyl-base + nucleobase <-> a 2-deoxy-D-ribosyl-base + nucleobase | intracellular | 2.4.2.6 | MetaCyc_GH7L_2524_MONOMER | -
MNXR59119_i: ATP:protein phosphotransferase | ATP + protein polypeptide chain <-> a phosphoprotein + ADP | intracellular | 2.7.1.13, 2.7.11.1, 2.7.11.10, 2.7.11.11, 2.7.11.12, 2.7.11.13, 2.7.11.17, 2.7.11.21, 2.7.11.22, 2.7.11.24, 2.7.11.25, 2.7.11.30, 2.7.11.8, 2.7.11.9, 2.7.12.1, 2.7.12.2 | MetaCyc_GH7L_1808_MONOMER | -
MNXR59120_i: Phosphoprotein phosphohydrolase | H2O + a phosphoprotein <-> protein polypeptide chain + phosphate | intracellular | 3.1.3.16 | MetaCyc_GH7L_1700_MONOMER | -